One subsystem of Path2Models BMID000000141144, a genome-scale metabolic model of Pseudomonas fluorescens (strain Pf0-1): 1 reaction and 4 genes.
The model assigns no subsystems; reactions are grouped by the KEGG pathway of their KEGG reaction, so a group may be only a fragment of its pathway. Arrows are two-way because the pipeline did not curate directions.

reaction | equation | compartment | EC | gene rule | PMID
dTDPglucose 4,6-hydro-lyase | H2O + dTDP-4-dehydro-6-deoxy-alpha-D-glucose <=> dTDP-alpha-D-glucose | intracellular | 4.2.1.46 | Pfl01_0701 or Pfl01_4058 or MetaCyc_GJBD_716_MONOMER or MetaCyc_GJBD_4112_MONOMER | -

Genes: Pfl01_0701, Pfl01_4058, MetaCyc_GJBD_716_MONOMER, MetaCyc_GJBD_4112_MONOMER

Subsystem: Biosynthesis of vancomycin group antibiotics